Reactions with no subsystem in Limosilactobacillus fermentum (part 2 of 2)
Subsystem of Lactobacillus fermentum strain LfQi6 (Tjmoutinho/Lactobacillus), a genome-scale metabolic model of Limosilactobacillus fermentum. It holds 280 reactions and 218 genes.

- CTP + D-fructose-6-phosphate ⇌ H+ + CDP + D-fructose-1,6-bisphosphate in the cytosol. CTP:D-fructose-6-phosphate 1-phosphotransferase (EC 2.7.1.11), encoded by 1613__SBML_DOT SBML_DOT__peg_._261 or 1613__SBML_DOT SBML_DOT__peg_._509.
- D-mannose-6-phosphate ⇌ D-fructose-6-phosphate in the cytosol. D-mannose-6-phosphate aldose-ketose-isomerase (EC 5.3.1.8), encoded by 1613__SBML_DOT SBML_DOT__peg_._1324.
- D-glucose-6-phosphate ⇌ D-fructose-6-phosphate in the cytosol. D-glucose-6-phosphate aldose-ketose-isomerase (EC 5.3.1.9), encoded by 1613__SBML_DOT SBML_DOT__peg_._1305 or 1613__SBML_DOT SBML_DOT__peg_._1306 or 1613__SBML_DOT SBML_DOT__peg_._731 or 1613__SBML_DOT SBML_DOT__peg_._811.
- H2O + Maltoheptaose ⇌ D-Glucose + Maltohexaose in the cytosol. Maltodextrin glucosidase (maltoheptaose), encoded by 1613__SBML_DOT SBML_DOT__peg_._2186.
- ATP + Nucleoside phosphate ⇌ ADP + NDP in the cytosol. ATP:nucleoside-phosphate phosphotransferase (EC 2.7.4.4), encoded by 1613__SBML_DOT SBML_DOT__peg_._164.
- 24 ATP + 24 D-Alanine + Myristoyllipoteichoic acid (n=24), linked, unsubstituted → 24 PPi + 24 AMP + 50 H+ + Myristoyllipoteichoic acid (n=24), linked, D-alanine substituted in the cytosol. myristoyl-lipoteichoic acid synthesis (n=24), unlinked, D-alanine substituted, encoded by 1613__SBML_DOT SBML_DOT__peg_._893.
- ATP + 1,2-Diacyl-sn-glycerol ditetradec-7-enoyl ⇌ ADP + 1,2-ditetradec-7-enoyl-sn-glycerol 3-phosphate in the cytosol. diacylglycerol kinase (n-C14:1) (EC 2.7.1.107), encoded by 1613__SBML_DOT SBML_DOT__peg_._1184.
- CTP + 1,2-ditetradec-7-enoyl-sn-glycerol 3-phosphate ⇌ PPi + H+ + CDP-1,2-ditetradec-7-enoylglycerol in the cytosol. CDP-diacylglycerol synthetase (n-C14:1) (EC 2.7.7.41), encoded by 1613__SBML_DOT SBML_DOT__peg_._2207.
- H2S2O3 + O-Acetyl-L-serine + trdrd → Acetate + H+ + Sulfite + L-Cysteine + trdox in the cytosol. O3-acetyl-L-serine:thiosulfate 2-amino-2-carboxyethyltransferase (reducing, L-cysteine-forming) (EC 2.5.1.47, 2.5.1.49), encoded by 1613__SBML_DOT SBML_DOT__peg_._1446.
- Citrate ⇌ Acetate + Oxaloacetate in the cytosol. citrate oxaloacetate-lyase (forming acetate from the pro-S carboxymethyl group of citrate) (EC 4.1.3.6), encoded by 1613__SBML_DOT SBML_DOT__peg_._548 or (1613__SBML_DOT SBML_DOT__peg_._1036 or 1613__SBML_DOT SBML_DOT__peg_._547) or 1613__SBML_DOT SBML_DOT__peg_._549.
- NADH + H+ + Menaquinone 8 → NAD + Menaquinol 8 in the cytosol. NADH dehydrogenase (menaquinone-8 & 0 protons) (EC 1.6.5.3), encoded by 1613__SBML_DOT SBML_DOT__peg_._1736.
- NADH + H+ + 2-Demethylmenaquinone 8 ⇌ NAD + 2-Demethylmenaquinol 8 in the cytosol. quinone reductase (EC 1.6.5.2, 1.6.5.3), encoded by 1613__SBML_DOT SBML_DOT__peg_._1736.
- CMP-N-acetylneuraminate + GD1a ⇌ CMP + H+ + GT1b in the cytosol. rxn03185 (EC 2.4.99.8), encoded by 1613__SBML_DOT SBML_DOT__peg_._169.
- NAD + (R)-Mandelate ⇌ NADH + H+ + Benzoylformate in the cytosol. rxn02687 (EC 1.1.1.379, 1.2.1.-), encoded by 1613__SBML_DOT SBML_DOT__peg_._1156.
- ATP + Volemulose ⇌ ADP + Sedoheptulose 1-phosphate in the cytosol. ATP:sedoheptulose 1-phosphotransferase (EC 2.7.1.3), encoded by 1613__SBML_DOT SBML_DOT__peg_._681.
- NADH + 2 H+ + Riboflavin ⇌ NAD + Reduced riboflavin in the cytosol. reduced-riboflavin:NAD+ oxidoreductase (EC 1.5.1.30, 1.5.1.41), encoded by 1613__SBML_DOT SBML_DOT__peg_._172.
- H+ + ALCTT → CO2 + ACTN in the cytosol. 2-Acetolactate carboxy-lyase (EC 4.1.1.5), encoded by 1613__SBML_DOT SBML_DOT__peg_._1299.
- NAD + TTP ⇌ NADP + H+ + dTDP in the cytosol. NAD kinase (dTTP) (EC 2.7.1.23), encoded by 1613__SBML_DOT SBML_DOT__peg_._2040 or 1613__SBML_DOT SBML_DOT__peg_._2041.
- H2O + gly-pro-L → Glycine + L-Proline in the cytosol. methionyl aminopeptidase, encoded by 1613__SBML_DOT SBML_DOT__peg_._396 or 1613__SBML_DOT SBML_DOT__peg_._175.
- L-Lactate + Ubiquinone-8 → Pyruvate + Ubiquinol-8 in the cytosol. lactate oxidation (EC 1.1.2.3), encoded by 1613__SBML_DOT SBML_DOT__peg_._1225 or 1613__SBML_DOT SBML_DOT__peg_._1443 or 1613__SBML_DOT SBML_DOT__peg_._1576 or 1613__SBML_DOT SBML_DOT__peg_._2010 or 1613__SBML_DOT SBML_DOT__peg_._554.
- ATP + 1,2-Diisopentadecanoyl-sn-glycerol ⇌ ADP + 1,2-diisopentadecanoyl-sn-glycerol 3-phosphate in the cytosol. isopentadecanoyl-Diacylglycerol kinase (EC 2.7.1.107), encoded by 1613__SBML_DOT SBML_DOT__peg_._1184.
- CTP + 1,2-diisopentadecanoyl-sn-glycerol 3-phosphate ⇌ PPi + H+ + CDP-1,2-diisopentadecanoylglycerol in the cytosol. isopentadecanoyl-phosphatidate cytidylyltransferase (EC 2.7.7.41), encoded by 1613__SBML_DOT SBML_DOT__peg_._2207.
- H2O + H+ + Biuret ⇌ CO2 + NH3 + Urea in the cytosol. Biuret amidohydrolase (EC 3.5.1.84), encoded by 1613__SBML_DOT SBML_DOT__peg_._1998 or 1613__SBML_DOT SBML_DOT__peg_._205.
- ATP + 1,2-Diacyl-sn-glycerol dioctadec-11-enoyl ⇌ ADP + 1,2-dioctadec-11-enoyl-sn-glycerol 3-phosphate in the cytosol. diacylglycerol kinase (n-C18:1) (EC 2.7.1.107), encoded by 1613__SBML_DOT SBML_DOT__peg_._1184.
- CTP + 1,2-dioctadec-11-enoyl-sn-glycerol 3-phosphate ⇌ PPi + H+ + CDP-1,2-dioctadec-11-enoylglycerol in the cytosol. CDP-diacylglycerol synthetase (n-C18:1) (EC 2.7.7.41), encoded by 1613__SBML_DOT SBML_DOT__peg_._2207.
- ATP + 1,2-Diacyl-sn-glycerol dihexadecanoyl ⇌ ADP + 1,2-dihexadecanoyl-sn-glycerol 3-phosphate in the cytosol. diacylglycerol kinase (n-C16:0) (EC 2.7.1.107), encoded by 1613__SBML_DOT SBML_DOT__peg_._1184.
- CTP + 1,2-dihexadecanoyl-sn-glycerol 3-phosphate ⇌ PPi + H+ + CDP-1,2-dihexadecanoylglycerol in the cytosol. CDP-diacylglycerol synthetase (n-C16:0) (EC 2.7.7.41), encoded by 1613__SBML_DOT SBML_DOT__peg_._2207.
- 24 ATP + 24 D-Alanine + Isopentadecanoyllipoteichoic acid (n=24), linked, unsubstituted → 24 PPi + 24 AMP + 48 H+ + Isopentadecanoyllipoteichoic acid (n=24), linked, D-alanine substituted in the cytosol. isopentadecanoyl-lipoteichoic acid synthesis (n=24), unlinked, D-alanine substituted, encoded by 1613__SBML_DOT SBML_DOT__peg_._893.
- NADH + H+ + 14-methyl-trans-pentadec-2-enoyl-ACP → NAD + 14-methyl-pentadecanoyl-ACP in the cytosol. 14-methyl-trans-pentadec-2-enoyl-ACP:NAD+ oxidoreductase (A-specific) (EC 1.3.1.0), encoded by 1613__SBML_DOT SBML_DOT__peg_._1479.
- ATP + NH3 + Undecaprenyl-diphospho-N-acetylmuramoyl-(N-acetylglucosamine)-L-alanyl-D-glutamyl-L-lysyl-D-alanyl-D-alanine → ADP + Phosphate + H+ + Undecaprenyl-diphospho-N-acetylmuramoyl-(N-acetylglucosamine)-L-alanyl-D-glutaminyl-L-lysyl-D-alanyl-D-alanine in the cytosol. Undecaprenyl-diphospho-N-acetylmuramoyl-(N-acetylglucosamine)- (EC 6.3.1.2), encoded by 1613__SBML_DOT SBML_DOT__peg_._185.
- NADH + H+ + 10-methyl-trans-undec-2-enoyl-ACP → NAD + 10-methyl-undecanoyl-ACP in the cytosol. 10-methyl-trans-undec-2-enoyl-ACP:NAD+ oxidoreductase (A-specific) (EC 1.3.1.0), encoded by 1613__SBML_DOT SBML_DOT__peg_._1479.
- Malonyl-acyl-carrierprotein- + 10-methyl-undecanoyl-ACP → CO2 + ACP + 12-methyl-3-oxo-tridecanoyl-ACP in the cytosol. 10-methyl-undecanoyl-ACP:malonyl-[acyl-carrier-protein] C-acyltransferase (decarboxylating) (EC 2.3.1.0), encoded by 1613__SBML_DOT SBML_DOT__peg_._1485 and 1613__SBML_DOT SBML_DOT__peg_._1489.
- NADH + H+ + 6-methyl-trans-hept-2-enoyl-ACP → NAD + 6-methyl-heptanoyl-ACP in the cytosol. 6-methyl-trans-hept-2-enoyl-ACP:NAD+ oxidoreductase (A-specific) (EC 1.3.1.0), encoded by 1613__SBML_DOT SBML_DOT__peg_._1479.
- Malonyl-acyl-carrierprotein- + 6-methyl-heptanoyl-ACP → CO2 + ACP + 8-methyl-3-oxo-nonanoyl-ACP in the cytosol. 6-methyl-heptanoyl-ACP:malonyl-[acyl-carrier-protein] C-acyltransferase (decarboxylating) (EC 2.3.1.0), encoded by 1613__SBML_DOT SBML_DOT__peg_._1485 and 1613__SBML_DOT SBML_DOT__peg_._1489.
- H+ + dATP + GMP ⇌ GDP + dADP in the cytosol. guanylate kinase (GMP:dATP), encoded by 1613__SBML_DOT SBML_DOT__peg_._164.
- NAD + 5beta-Cholestane-3alpha,7alpha,26-triol ⇌ NADH + H+ + 3alpha,7alpha-Dihydroxy-5beta-cholestan-26-al in the cytosol. rxn03282 (EC 1.1.1.1), encoded by 1613__SBML_DOT SBML_DOT__peg_._1201 or 1613__SBML_DOT SBML_DOT__peg_._1524 or 1613__SBML_DOT SBML_DOT__peg_._1635 or 1613__SBML_DOT SBML_DOT__peg_._499 or 1613__SBML_DOT SBML_DOT__peg_._564.
- H2O + Brachiose → 2 D-Glucose in the cytosol. Isomaltose 6-alpha-D-glucanohydrolase (EC 3.2.1.10), encoded by 1613__SBML_DOT SBML_DOT__peg_._2186.
- → RNA transcription in the cytosol. RNA transcription, encoded by 1613__SBML_DOT SBML_DOT__peg_._1178 and 1613__SBML_DOT SBML_DOT__peg_._147 and 1613__SBML_DOT SBML_DOT__peg_._2196 and 1613__SBML_DOT SBML_DOT__peg_._460 and 1613__SBML_DOT SBML_DOT__peg_._494 and 1613__SBML_DOT SBML_DOT__peg_._495 and 1613__SBML_DOT SBML_DOT__peg_._945 and 1613__SBML_DOT SBML_DOT__peg_._946 and 1613__SBML_DOT SBML_DOT__peg_._963.
- 3-Phospho-D-erythronate ⇌ H2O + Phosphoenol-4-deoxy-3-tetrulosonate in the cytosol. 3-Phospho-D-erythronate hydro-lyase (EC 4.2.1.11), encoded by 1613__SBML_DOT SBML_DOT__peg_._690.
- H2O + N-Methylhexanamide ⇌ Methanamine + Hexanoate in the cytosol. N-Methylhexanamide amidohydrolase (EC 3.5.1.39), encoded by 1613__SBML_DOT SBML_DOT__peg_._2103.
- alpha-D-Hexose 1-phosphate ⇌ alpha-D-Hexose 6-phosphate in the cytosol. alpha-D-Hexose 1-phosphate 1,6-phosphomutase (EC 5.4.2.2), encoded by 1613__SBML_DOT SBML_DOT__peg_._934.
- 24 ATP + 24 D-Alanine + Isotetradecanoyllipoteichoic acid (n=24), linked, unsubstituted → 24 PPi + 24 AMP + 48 H+ + Isotetradecanoyllipoteichoic acid (n=24), linked, D-alanine substituted in the cytosol. isotetradecanoyl-lipoteichoic acid synthesis (n=24), unlinked, D-alanine substituted, encoded by 1613__SBML_DOT SBML_DOT__peg_._893.
- H2O + Ala-Leu → L-Alanine + L-Leucine in the cytosol. aminopeptidase (EC 3.4.13.18), encoded by 1613__SBML_DOT SBML_DOT__peg_._396 or 1613__SBML_DOT SBML_DOT__peg_._175.
- NAD + Secondary alcohol ⇌ NADH + H+ + Ketone in the cytosol. Secondary_alcohol:NAD+ oxidoreductase (EC 1.1.1.1), encoded by 1613__SBML_DOT SBML_DOT__peg_._1201 or 1613__SBML_DOT SBML_DOT__peg_._1524 or 1613__SBML_DOT SBML_DOT__peg_._1635 or 1613__SBML_DOT SBML_DOT__peg_._499 or 1613__SBML_DOT SBML_DOT__peg_._564.
- 24 UDP-glucose + Myristoyllipoteichoic acid (n=24), linked, unsubstituted ⇌ 24 UDP + Myristoyllipoteichoic acid (n=24), linked, glucose substituted in the cytosol. myristoyl-lipoteichoic acid synthesis (n=24), linked, glucose substituted (EC 2.4.1.52), encoded by 1613__SBML_DOT SBML_DOT__peg_._901 or 1613__SBML_DOT SBML_DOT__peg_._902.
- → Protein biosynthesis in the cytosol. Protein biosynthesis, encoded by (1613__SBML_DOT SBML_DOT__peg_._1537 or 1613__SBML_DOT SBML_DOT__peg_._193) and (1613__SBML_DOT SBML_DOT__peg_._1688 or 1613__SBML_DOT SBML_DOT__peg_._473) and (1613__SBML_DOT SBML_DOT__peg_._2091 or 1613__SBML_DOT SBML_DOT__peg_._2092) and 1613__SBML_DOT SBML_DOT__peg_._100 and 1613__SBML_DOT SBML_DOT__peg_._1180 and 1613__SBML_DOT SBML_DOT__peg_._1181 and 1613__SBML_DOT SBML_DOT__peg_._1188 and 1613__SBML_DOT SBML_DOT__peg_._1190 and 1613__SBML_DOT SBML_DOT__peg_._1191 and 1613__SBML_DOT SBML_DOT__peg_._128 and 1613__SBML_DOT SBML_DOT__peg_._133 and 1613__SBML_DOT SBML_DOT__peg_._153 and 1613__SBML_DOT SBML_DOT__peg_._1531 and 1613__SBML_DOT SBML_DOT__peg_._1533 and 1613__SBML_DOT SBML_DOT__peg_._1541 and 1613__SBML_DOT SBML_DOT__peg_._1543 and 1613__SBML_DOT SBML_DOT__peg_._1578 and 1613__SBML_DOT SBML_DOT__peg_._1583 and 1613__SBML_DOT SBML_DOT__peg_._160 and 1613__SBML_DOT SBML_DOT__peg_._1600 and 1613__SBML_DOT SBML_DOT__peg_._1618 and 1613__SBML_DOT SBML_DOT__peg_._176 and 1613__SBML_DOT SBML_DOT__peg_._178 and 1613__SBML_DOT SBML_DOT__peg_._198 and 1613__SBML_DOT SBML_DOT__peg_._1984 and 1613__SBML_DOT SBML_DOT__peg_._1985 and 1613__SBML_DOT SBML_DOT__peg_._199 and 1613__SBML_DOT SBML_DOT__peg_._2018 and 1613__SBML_DOT SBML_DOT__peg_._2116 and 1613__SBML_DOT SBML_DOT__peg_._2129 and 1613__SBML_DOT SBML_DOT__peg_._213 and 1613__SBML_DOT SBML_DOT__peg_._2212 and 1613__SBML_DOT SBML_DOT__peg_._225 and 1613__SBML_DOT SBML_DOT__peg_._226 and 1613__SBML_DOT SBML_DOT__peg_._249 and 1613__SBML_DOT SBML_DOT__peg_._271 and 1613__SBML_DOT SBML_DOT__peg_._439 and 1613__SBML_DOT SBML_DOT__peg_._440 and 1613__SBML_DOT SBML_DOT__peg_._441 and 1613__SBML_DOT SBML_DOT__peg_._453 and 1613__SBML_DOT SBML_DOT__peg_._454 and 1613__SBML_DOT SBML_DOT__peg_._459 and 1613__SBML_DOT SBML_DOT__peg_._461 and 1613__SBML_DOT SBML_DOT__peg_._462 and 1613__SBML_DOT SBML_DOT__peg_._463 and 1613__SBML_DOT SBML_DOT__peg_._467 and 1613__SBML_DOT SBML_DOT__peg_._468 and 1613__SBML_DOT SBML_DOT__peg_._469 and 1613__SBML_DOT SBML_DOT__peg_._470 and 1613__SBML_DOT SBML_DOT__peg_._471 and 1613__SBML_DOT SBML_DOT__peg_._472 and 1613__SBML_DOT SBML_DOT__peg_._474 and 1613__SBML_DOT SBML_DOT__peg_._475 and 1613__SBML_DOT SBML_DOT__peg_._476 and 1613__SBML_DOT SBML_DOT__peg_._477 and 1613__SBML_DOT SBML_DOT__peg_._478 and 1613__SBML_DOT SBML_DOT__peg_._479 and 1613__SBML_DOT SBML_DOT__peg_._480 and 1613__SBML_DOT SBML_DOT__peg_._481 and 1613__SBML_DOT SBML_DOT__peg_._482 and 1613__SBML_DOT SBML_DOT__peg_._483 and 1613__SBML_DOT SBML_DOT__peg_._484 and 1613__SBML_DOT SBML_DOT__peg_._485 and 1613__SBML_DOT SBML_DOT__peg_._486 and 1613__SBML_DOT SBML_DOT__peg_._487 and 1613__SBML_DOT SBML_DOT__peg_._489 and 1613__SBML_DOT SBML_DOT__peg_._490 and 1613__SBML_DOT SBML_DOT__peg_._883 and 1613__SBML_DOT SBML_DOT__peg_._885 and 1613__SBML_DOT SBML_DOT__peg_._886 and 1613__SBML_DOT SBML_DOT__peg_._950 and 1613__SBML_DOT SBML_DOT__peg_._952 and 1613__SBML_DOT SBML_DOT__peg_._954 and 1613__SBML_DOT SBML_DOT__peg_._962 and 1613__SBML_DOT SBML_DOT__peg_._980.
- ATP + 1,2-Diisohexadecanoyl-sn-glycerol ⇌ ADP + 1,2-diisohexadecanoyl-sn-glycerol 3-phosphate in the cytosol. isohexadecanoyl-Diacylglycerol kinase (EC 2.7.1.107), encoded by 1613__SBML_DOT SBML_DOT__peg_._1184.
- CTP + 1,2-diisohexadecanoyl-sn-glycerol 3-phosphate ⇌ PPi + H+ + CDP-1,2-diisohexadecanoylglycerol in the cytosol. isohexadecanoyl-phosphatidate cytidylyltransferase (EC 2.7.7.41), encoded by 1613__SBML_DOT SBML_DOT__peg_._2207.
- 24 ATP + 24 D-Alanine + Palmitoyllipoteichoic acid (n=24), linked, unsubstituted → 24 PPi + 24 AMP + 48 H+ + Palmitoyllipoteichoic acid (n=24), linked, D-alanine substituted in the cytosol. palmitoyl-lipoteichoic acid synthesis (n=24), unlinked, D-alanine substituted, encoded by 1613__SBML_DOT SBML_DOT__peg_._893.
- 24 ATP + 24 D-Alanine + Isohexadecanoyllipoteichoic acid (n=24), linked, unsubstituted → 24 PPi + 24 AMP + 48 H+ + Isohexadecanoyllipoteichoic acid (n=24), linked, D-alanine substituted in the cytosol. isohexadecanoyl-lipoteichoic acid synthesis (n=24), unlinked, D-alanine substituted, encoded by 1613__SBML_DOT SBML_DOT__peg_._893.
- 5 H2O + Dextrin → 6 D-Glucose in the cytosol. Maltodextrin glucosidase (dextrin), encoded by 1613__SBML_DOT SBML_DOT__peg_._2186.
- 24 UDP-glucose + Anteisopentadecanoyllipoteichoic acid (n=24), linked, unsubstituted ⇌ 24 UDP + Anteisopentadecanoyllipoteichoic acid (n=24), linked, glucose substituted in the cytosol. anteisopentadecanoyl-lipoteichoic acid synthesis (n=24), linked, glucose substituted (EC 2.4.1.52), encoded by 1613__SBML_DOT SBML_DOT__peg_._901 or 1613__SBML_DOT SBML_DOT__peg_._902.
- UDP-glucosamine ⇌ UDP-galactosamine in the cytosol. UDPglucosamine 4-epimerase (EC 5.1.3.16), encoded by 1613__SBML_DOT SBML_DOT__peg_._1503 or 1613__SBML_DOT SBML_DOT__peg_._861.
- ATP + Phycite ⇌ ADP + D-Erythritol 4-phosphate in the cytosol. ATP:erythritol 4-phosphotransferase (EC 2.7.1.27), encoded by 1613__SBML_DOT SBML_DOT__peg_._1694.
- hexadecanoyl-acp + Malonyl-acyl-carrierprotein- → CO2 + ACP + 3-Oxooctodecanoyl-ACP in the cytosol. 3-Oxooctodecanoyl-ACP:malonyl-[acyl-carrier-protein] C-acyltransferase (decarboxylating) (EC 2.3.1.0), encoded by 1613__SBML_DOT SBML_DOT__peg_._1485 and 1613__SBML_DOT SBML_DOT__peg_._1489.
- H2O + 5-Hydroxyisourate → CO2 + H+ + (R)-Allantoin in the cytosol. rxn04132, no gene assigned.
- L-Lactate + Menaquinone 8 → Pyruvate + Menaquinol 8 in the cytosol. L-Lactate dehydrogenase (menaquinone) (EC 1.1.2.3), encoded by 1613__SBML_DOT SBML_DOT__peg_._1225 or 1613__SBML_DOT SBML_DOT__peg_._1443 or 1613__SBML_DOT SBML_DOT__peg_._1576 or 1613__SBML_DOT SBML_DOT__peg_._2010 or 1613__SBML_DOT SBML_DOT__peg_._554.
- ATP + Viomycin ⇌ ADP + H+ + O-Phosphoviomycin in the cytosol. ATP:viomycin O-phosphotransferase (EC 2.7.1.103), encoded by 1613__SBML_DOT SBML_DOT__peg_._1184.
- ATP + 1,2-Dianteisopentadecanoyl-sn-glycerol ⇌ ADP + 1,2-dianteisopentadecanoyl-sn-glycerol 3-phosphate in the cytosol. anteisopentadecanoyl-Diacylglycerol kinase (EC 2.7.1.107), encoded by 1613__SBML_DOT SBML_DOT__peg_._1184.
- CTP + 1,2-dianteisopentadecanoyl-sn-glycerol 3-phosphate ⇌ PPi + H+ + CDP-1,2-dianteisopentadecanoylglycerol in the cytosol. anteisopentadecanoyl-phosphatidate cytidylyltransferase (EC 2.7.7.41), encoded by 1613__SBML_DOT SBML_DOT__peg_._2207.
- 24 ATP + 24 D-Alanine + Anteisopentadecanoyllipoteichoic acid (n=24), linked, unsubstituted → 24 PPi + 24 AMP + 47 H+ + Anteisopentadecanoyllipoteichoic acid (n=24), linked, D-alanine substituted in the cytosol. anteisopentadecanoyl-lipoteichoic acid synthesis (n=24), unlinked, D-alanine substituted, encoded by 1613__SBML_DOT SBML_DOT__peg_._893.
- ATP + Protein histidine ⇌ ADP + H+ + Protein N-pros-phosphohistidine in the cytosol. ATP:protein-L-histidine N(pi)-phosphotransferase (EC 2.7.13.1), encoded by 1613__SBML_DOT SBML_DOT__peg_._2055.
- L-Serine + Selenohomocysteine ⇌ H2O + Selenocystathionine in the cytosol. L-Serine hydro-lyase (adding homocysteine) (EC 4.2.1.22), encoded by 1613__SBML_DOT SBML_DOT__peg_._1855.
- 24 UDP-glucose + Isotetradecanoyllipoteichoic acid (n=24), linked, unsubstituted ⇌ 24 UDP + Isotetradecanoyllipoteichoic acid (n=24), linked, glucose substituted in the cytosol. isotetradecanoyl-lipoteichoic acid synthesis (n=24), linked, glucose substituted (EC 2.4.1.52), encoded by 1613__SBML_DOT SBML_DOT__peg_._901 or 1613__SBML_DOT SBML_DOT__peg_._902.
- CMP-N-acetylneuraminate + GM2 ⇌ CMP + H+ + GD2 in the cytosol. rxn06750 (EC 2.4.99.8), encoded by 1613__SBML_DOT SBML_DOT__peg_._169.
- Quinol + 2 NO ⇌ H2O + Chinone + Nitrous oxide in the cytosol. Nitrous-oxide:(acceptor) oxidoreductase (NO-forming) (EC 1.7.99.7), encoded by 1613__SBML_DOT SBML_DOT__peg_._641 or 1613__SBML_DOT SBML_DOT__peg_._642.
- NADH + H+ + 4-methyl-trans-pent-2-enoyl-ACP → NAD + 4-methyl-pentanoyl-ACP in the cytosol. 4-methyl-trans-pent-2-enoyl-ACP:NAD+ oxidoreductase (A-specific) (EC 1.3.1.0), encoded by 1613__SBML_DOT SBML_DOT__peg_._1479.
- Malonyl-acyl-carrierprotein- + 4-methyl-pentanoyl-ACP → CO2 + ACP + 6-methyl-3-oxo-heptanoyl-ACP in the cytosol. 4-methyl-pentanoyl-ACP:malonyl-[acyl-carrier-protein] C-acyltransferase (decarboxylating) (EC 2.3.1.0), encoded by 1613__SBML_DOT SBML_DOT__peg_._1485 and 1613__SBML_DOT SBML_DOT__peg_._1489.
- NADH + H+ + 12-methyl-trans-tridec-2-enoyl-ACP → NAD + 12-methyl-tridecanoyl-ACP in the cytosol. 12-methyl-trans-tridec-2-enoyl-ACP:NAD+ oxidoreductase (A-specific) (EC 1.3.1.0), encoded by 1613__SBML_DOT SBML_DOT__peg_._1479.
- Malonyl-acyl-carrierprotein- + 12-methyl-tridecanoyl-ACP → CO2 + ACP + 14-methyl-3-oxo-pentadecanoyl-ACP in the cytosol. 12-methyl-tridecanoyl-ACP:malonyl-[acyl-carrier-protein] C-acyltransferase (decarboxylating) (EC 2.3.1.0), encoded by 1613__SBML_DOT SBML_DOT__peg_._1485 and 1613__SBML_DOT SBML_DOT__peg_._1489.
- Protein serine ⇌ [Protein]-D-serine in the cytosol. [Protein]-L-serine epimerase (EC 5.1.1.16), encoded by 1613__SBML_DOT SBML_DOT__peg_._2081.
- CMP-N-acetylneuraminate + alpha-N-Acetylneuraminyl-2,3-beta-D-galactosyl-R ⇌ CMP + H+ + alpha-N-Acetylneuraminyl-2,8-alpha-N-acetylneuraminyl-2,3-beta-D- galactosyl-R in the cytosol. CMP-N-acetylneuraminate:alpha-N-acetylneuraminyl-2,3-beta-D-galactoside alpha-2,8-N-acetylneuraminyltransferase (EC 2.4.99.8), encoded by 1613__SBML_DOT SBML_DOT__peg_._169.
- 24 UDP-glucose + Isohexadecanoyllipoteichoic acid (n=24), linked, unsubstituted ⇌ 24 UDP + Isohexadecanoyllipoteichoic acid (n=24), linked, glucose substituted in the cytosol. isohexadecanoyl-lipoteichoic acid synthesis (n=24), linked, glucose substituted (EC 2.4.1.52), encoded by 1613__SBML_DOT SBML_DOT__peg_._901 or 1613__SBML_DOT SBML_DOT__peg_._902.
- 3-Lysolecithin ⇌ 2-Lysolecithin in the cytosol. Lysolecithin 2,3-acylmutase (EC 5.4.1.1), encoded by 1613__SBML_DOT SBML_DOT__peg_._1336.
- NAD + 3-Hydroxyisobutyrate ⇌ NADH + H+ + 3-Oxo-2-methylpropanoate in the cytosol. 3-Hydroxy-2-methylpropanoate:NAD+ oxidoreductase (EC 1.1.1.31), encoded by 1613__SBML_DOT SBML_DOT__peg_._1829.
- NAD + Dihydrolipoamide ⇌ NADH + H+ + Lipoamide in the cytosol. Dihydrolipoamide:NAD+ oxidoreductase (EC 1.8.1.4), encoded by 1613__SBML_DOT SBML_DOT__peg_._1678 or 1613__SBML_DOT SBML_DOT__peg_._38.
- ATP + 1,2-Diacyl-sn-glycerol didodecanoyl ⇌ ADP + 1,2-didodecanoyl-sn-glycerol 3-phosphate in the cytosol. diacylglycerol kinase (n-C12:0) (EC 2.7.1.107), encoded by 1613__SBML_DOT SBML_DOT__peg_._1184.
- CTP + 1,2-didodecanoyl-sn-glycerol 3-phosphate ⇌ PPi + H+ + CDP-1,2-didodecanoylglycerol in the cytosol. CDP-diacylglycerol synthetase (n-C12:0) (EC 2.7.7.41), encoded by 1613__SBML_DOT SBML_DOT__peg_._2207.
- NADH + H+ + 8-methyl-trans-non-2-enoyl-ACP → NAD + 8-methyl-nonanoyl-ACP in the cytosol. 8-methyl-trans-non-2-enoyl-ACP:NAD+ oxidoreductase (A-specific) (EC 1.3.1.0), encoded by 1613__SBML_DOT SBML_DOT__peg_._1479.
- Malonyl-acyl-carrierprotein- + 8-methyl-nonanoyl-ACP → CO2 + ACP + 10-methyl-3-oxo-undecanoyl-ACP in the cytosol. 8-methyl-nonanoyl-ACP:malonyl-[acyl-carrier-protein] C-acyltransferase (decarboxylating) (EC 2.3.1.0), encoded by 1613__SBML_DOT SBML_DOT__peg_._1485 and 1613__SBML_DOT SBML_DOT__peg_._1489.
- ATP + NH3 + Undecaprenyl-diphospho-N-acetylmuramoyl--N-acetylglucosamine-L-ala-D-glu-meso-2-6-diaminopimeloyl-D-ala-D-ala → ADP + Phosphate + H+ + Undecaprenyl-diphospho-N-acetylmuramoyl-(N-acetylglucosamine)-L-alanyl-D-glutaminyl-meso-2,6-diaminopimeloyl-D-alanyl-D-alanine in the cytosol. Undecaprenyl-diphospho-N-acetylmuramoyl-(N-acetylglucosamine)- (EC 6.3.1.2), encoded by 1613__SBML_DOT SBML_DOT__peg_._185.
- AMP + Triphosphate ⇌ ADP + PPi in the cytosol. adenylate kinase (Inorganic triphosphate), encoded by 1613__SBML_DOT SBML_DOT__peg_._465.
- H2O + 5-Hydroxyisourate → CO2 + H+ + Allantoin in the cytosol. rxn04133, no gene assigned.
- H2O + NG,NG-Dimethyl-L-arginine → Citrulline + (CH3)2NH in the cytosol. Nomega,Nomega'-dimethyl-L-arginine dimethylamidohydrolase (EC 3.5.3.18), encoded by 1613__SBML_DOT SBML_DOT__peg_._423.
- H2O + Acetamide → NH3 + Acetate in the cytosol. Acetamide amidohydrolase (EC 3.5.1.4), encoded by 1613__SBML_DOT SBML_DOT__peg_._1452.
- H2O2 + trdrd → 2 H2O + trdox in the cytosol. hydrogen peroxide reductase (thioredoxin) (EC 1.11.1.-), encoded by 1613__SBML_DOT SBML_DOT__peg_._2084 or 1613__SBML_DOT SBML_DOT__peg_._607 or 1613__SBML_DOT SBML_DOT__peg_._735.
- NADH + H+ + trans-Octodec-2-enoyl-ACP → NAD + Octodecanoyl-ACP in the cytosol. trans-Octodec-2-enoyl-ACP:NAD+ oxidoreductase (A-specific) (EC 1.3.1.0), encoded by 1613__SBML_DOT SBML_DOT__peg_._1479.
- ATP + 1,2-Diisotetradecanoyl-sn-glycerol ⇌ ADP + 1,2-diisotetradecanoyl-sn-glycerol 3-phosphate in the cytosol. isotetradecanoyl-Diacylglycerol kinase (EC 2.7.1.107), encoded by 1613__SBML_DOT SBML_DOT__peg_._1184.
- CTP + 1,2-diisotetradecanoyl-sn-glycerol 3-phosphate ⇌ PPi + H+ + CDP-1,2-diisotetradecanoylglycerol in the cytosol. isotetradecanoyl-phosphatidate cytidylyltransferase (EC 2.7.7.41), encoded by 1613__SBML_DOT SBML_DOT__peg_._2207.
- CMP-N-acetylneuraminate + GM1 ⇌ CMP + H+ + GD1b in the cytosol. rxn06759 (EC 2.4.99.8), encoded by 1613__SBML_DOT SBML_DOT__peg_._169.
- S-Alkyl-L-cysteine S-oxide ⇌ Dehydroalanine + Alkyl sulfenate in the cytosol. S-Alkyl-L-cysteine S-oxide alkyl-sulfenate-lyase (EC 4.4.1.4), encoded by 1613__SBML_DOT SBML_DOT__peg_._1216.
- ATP + 1,2-Diacyl-sn-glycerol ditetradecanoyl ⇌ ADP + 1,2-ditetradecanoyl-sn-glycerol 3-phosphate in the cytosol. diacylglycerol kinase (n-C14:0) (EC 2.7.1.107), encoded by 1613__SBML_DOT SBML_DOT__peg_._1184.
- CTP + 1,2-ditetradecanoyl-sn-glycerol 3-phosphate ⇌ PPi + H+ + CDP-1,2-ditetradecanoylglycerol in the cytosol. CDP-diacylglycerol synthetase (n-C14:0) (EC 2.7.7.41), encoded by 1613__SBML_DOT SBML_DOT__peg_._2207.
- 2-Dehydropantoate ⇌ Formaldehyde + 3-Methyl-2-oxobutanoate in the cytosol. 2-dehydropantoate formaldehyde-lyase (3-methyl-2-oxobutanoate-forming) (EC 2.1.2.11, 4.1.2.12), encoded by 1613__SBML_DOT SBML_DOT__peg_._829.
- NAD + Formaldehyde + Mycothiol ⇌ NADH + H+ + S-Formylmycothiol in the cytosol. formaldehyde:NAD+ oxidoreductase (mycothiol-formylating) (EC 1.2.1.-, 1.2.1.66), encoded by 1613__SBML_DOT SBML_DOT__peg_._1156.
- ATP + 1,2-Diacyl-sn-glycerol dihexadec-9-enoyl ⇌ ADP + 1,2-dihexadec-9-enoyl-sn-glycerol 3-phosphate in the cytosol. diacylglycerol kinase (n-C16:1) (EC 2.7.1.107), encoded by 1613__SBML_DOT SBML_DOT__peg_._1184.
- CTP + 1,2-dihexadec-9-enoyl-sn-glycerol 3-phosphate ⇌ PPi + H+ + CDP-1,2-dihexadec-9-enoylglycerol in the cytosol. CDP-diacylglycerol synthetase (n-C16:1) (EC 2.7.7.41), encoded by 1613__SBML_DOT SBML_DOT__peg_._2207.
- O2 + 2-Octaprenyl-6-methoxyphenol → H2O + 2-Octaprenyl-6-methoxy-1,4-benzoquinone in the cytosol. 2-octaprenyl-6-methoxyphenol hydroxylase, no gene assigned.
- 2 H2O + 2 Tiglyl-CoA → O2 + 2 2-Methylbutyryl-CoA in the cytosol. (S)-2-methylbutanoyl-CoA:oxygen 2,3-oxidoreductase (EC 1.3.99.2), no gene assigned.
- H+ + ocdca + Glycerophosphoglycerol → H2O + 1-Acyl-sn-glycero-3-phosphoglycerol octadecanoyl in the cytosol. Lysophospholipase L1 (2-acylglycerophosphoglycerol, n-C18:0) (periplasm) (EC 3.1.1.5), no gene assigned.
- H+ + ocdca + 1-Acyl-sn-glycero-3-phosphoglycerol octadecanoyl → H2O + Phosphatidylglycerol dioctadecanoyl in the cytosol. Phospholipase A2 (phosphatidylglycerol, n-C18:0) (periplasm) (EC 3.1.1.4), no gene assigned.
- 2 Phosphatidylglycerol dioctadecanoyl → Glycerol + Stearoylcardiolipin (B. subtilis) in the cytosol. stearoyl-cardiolipin synthase, no gene assigned.
- H2O + 30 UDP-glucose + 30 UDP-N-acetyl-D-galactosamine → 30 UDP + 30 H+ + 30 UMP + tcam in the cytosol. TECA4S, no gene assigned.
- UDP-glucose + 1,2-Diacyl-sn-glycerol dioctadecanoyl → UDP + Monoglucosyl-1,2 distearoylglycerol in the cytosol. stearoyl-UDP-glucosyltransferase (monoglucosyl), no gene assigned.
- UDP-glucose + Monoglucosyl-1,2 distearoylglycerol → UDP + Diglucosyl-1,2 distearoylglycerol in the cytosol. stearoyl-UDP-glucosyltransferase (diglucosyl), no gene assigned.
- 24 CDPglycerol + Diglucosyl-1,2 distearoylglycerol → 24 CMP + 24 H+ + Stearoyllipoteichoic acid (n=24), linked, unsubstituted in the cytosol. stearoyl-lipoteichoic acid synthesis (n=24), linked, unsubstituted (EC 2.7.8.12), no gene assigned.
- 24 UDP-glucose + Stearoyllipoteichoic acid (n=24), linked, unsubstituted ⇌ 24 UDP + Stearoyllipoteichoic acid (n=24), linked, glucose substituted in the cytosol. stearoyl-lipoteichoic acid synthesis (n=24), linked, glucose substituted (EC 2.4.1.52), encoded by 1613__SBML_DOT SBML_DOT__peg_._901 or 1613__SBML_DOT SBML_DOT__peg_._902.
- 24 ATP + 24 D-Alanine + Stearoyllipoteichoic acid (n=24), linked, unsubstituted → 24 PPi + 24 AMP + 48 H+ + Stearoyllipoteichoic acid (n=24), linked, D-alanine substituted in the cytosol. stearoyl-lipoteichoic acid synthesis (n=24), unlinked, D-alanine substituted, encoded by 1613__SBML_DOT SBML_DOT__peg_._893.
- 24 UDP-N-acetylglucosamine + Stearoyllipoteichoic acid (n=24), linked, unsubstituted → 24 UDP + Stearoyllipoteichoic acid (n=24), linked, N-acetyl-D-glucosamine in the cytosol. stearoyl-lipoteichoic acid synthesis (n=24), linked, N-acetylglucosamine substituted (EC 2.7.8.-), no gene assigned.
- UDP-glucose + 1,2-Diisoheptadecanoyl-sn-glycerol → UDP + Monoglucosyl-1,2 diisoheptadecanoylglycerol in the cytosol. isoheptadecanoyl-UDP-glucosyltransferase (monoglucosyl), no gene assigned.
- UDP-glucose + Monoglucosyl-1,2 diisoheptadecanoylglycerol → UDP + Diglucosyl-1,2 diisoheptadecanoylglycerol in the cytosol. isoheptadecanoyl-UDP-glucosyltransferase (diglucosyl), no gene assigned.
- 24 CDPglycerol + Diglucosyl-1,2 diisoheptadecanoylglycerol → 24 CMP + 24 H+ + Isoheptadecanoyllipoteichoic acid (n=24), linked, unsubstituted in the cytosol. isoheptadecanoyl-lipoteichoic acid synthesis (n=24), linked, unsubstituted (EC 2.7.8.12), no gene assigned.
- 24 UDP-glucose + Isoheptadecanoyllipoteichoic acid (n=24), linked, unsubstituted ⇌ 24 UDP + Isoheptadecanoyllipoteichoic acid (n=24), linked, glucose substituted in the cytosol. isoheptadecanoyl-lipoteichoic acid synthesis (n=24), linked, glucose substituted (EC 2.4.1.52), encoded by 1613__SBML_DOT SBML_DOT__peg_._901 or 1613__SBML_DOT SBML_DOT__peg_._902.
- 24 ATP + 24 D-Alanine + Isoheptadecanoyllipoteichoic acid (n=24), linked, unsubstituted → 24 PPi + 24 AMP + 48 H+ + Isoheptadecanoyllipoteichoic acid (n=24), linked, D-alanine substituted in the cytosol. isoheptadecanoyl-lipoteichoic acid synthesis (n=24), unlinked, D-alanine substituted, encoded by 1613__SBML_DOT SBML_DOT__peg_._893.
- 24 UDP-N-acetylglucosamine + Isoheptadecanoyllipoteichoic acid (n=24), linked, unsubstituted → 24 UDP + Isoheptadecanoyllipoteichoic acid (n=24), linked, N-acetyl-D-glucosamine in the cytosol. isoheptadecanoyl-lipoteichoic acid synthesis (n=24), linked, N-acetylglucosamine substituted (EC 2.7.8.-), no gene assigned.
- Isopentenyldiphosphate + all-trans-Hexaprenyl diphosphate → PPi + H+ + all-trans-Heptaprenyl diphosphate in the cytosol. trans-hexaprenyltranstransferase (EC 2.5.1.-, 2.5.1.30), no gene assigned.
- Isopentenyldiphosphate + all-trans-Heptaprenyl diphosphate → PPi + H+ + Farnesylfarnesylgeraniol in the cytosol. rxn12008 (EC 2.5.1.-), no gene assigned.
- 45 CDPglycerol + N-Acetyl-beta-D-mannosaminyl-1,4-N-acetyl-D- glucosaminyldiphosphoundecaprenol → 45 CMP + 45 H+ + Prenol-45n teichoic acid in the cytosol. CDP-glycerol:poly(glycerophosphate) glycerophosphotransferase (EC 2.7.8.12), no gene assigned.
- 45 UDP-glucose + Prenol-45n teichoic acid ⇌ 45 UDP + Prenol-45n teichoic acid-glucose substituted in the cytosol. Poly(glycerol-phosphate) alpha-glucosyltransferase (EC 2.4.1.52), encoded by 1613__SBML_DOT SBML_DOT__peg_._901 or 1613__SBML_DOT SBML_DOT__peg_._902.
- 45 ATP + 45 D-Alanine + Prenol-45n teichoic acid → 45 PPi + 45 AMP + 90 H+ + Prenol-45n teichoic acid-alanine substituted in the cytosol. D-alanine-poly(phosphoribitol) ligase (EC 6.1.1.13), encoded by 1613__SBML_DOT SBML_DOT__peg_._890 and 1613__SBML_DOT SBML_DOT__peg_._891 and 1613__SBML_DOT SBML_DOT__peg_._893.
- UDP-glucose + 1,2-Dianteisoheptadecanoyl-sn-glycerol → UDP + Monoglucosyl-1,2 dianteisoheptadecanoylglycerol in the cytosol. anteisoheptadecanoyl-UDP-glucosyltransferase (monoglucosyl), no gene assigned.
- UDP-glucose + Monoglucosyl-1,2 dianteisoheptadecanoylglycerol → UDP + Diglucosyl-1,2 dianteisoheptadecanoylglycerol in the cytosol. anteisoheptadecanoyl-UDP-glucosyltransferase (diglucosyl), no gene assigned.
- 24 CDPglycerol + Diglucosyl-1,2 dianteisoheptadecanoylglycerol → 24 CMP + 24 H+ + Anteisoheptadecanoyllipoteichoic acid (n=24), linked, unsubstituted in the cytosol. anteisoheptadecanoyl-lipoteichoic acid synthesis (n=24), linked, unsubstituted (EC 2.7.8.12), no gene assigned.
- 24 UDP-glucose + Anteisoheptadecanoyllipoteichoic acid (n=24), linked, unsubstituted ⇌ 24 UDP + Anteisoheptadecanoyllipoteichoic acid (n=24), linked, glucose substituted in the cytosol. anteisoheptadecanoyl-lipoteichoic acid synthesis (n=24), linked, glucose substituted (EC 2.4.1.52), encoded by 1613__SBML_DOT SBML_DOT__peg_._901 or 1613__SBML_DOT SBML_DOT__peg_._902.
- 24 ATP + 24 D-Alanine + Anteisoheptadecanoyllipoteichoic acid (n=24), linked, unsubstituted → 24 PPi + 24 AMP + 48 H+ + Anteisoheptadecanoyllipoteichoic acid (n=24), linked, D-alanine substituted in the cytosol. anteisoheptadecanoyl-lipoteichoic acid synthesis (n=24), unlinked, D-alanine substituted, encoded by 1613__SBML_DOT SBML_DOT__peg_._893.
- 24 UDP-N-acetylglucosamine + Anteisoheptadecanoyllipoteichoic acid (n=24), linked, unsubstituted → 24 UDP + Anteisoheptadecanoyllipoteichoic acid (n=24), linked, N-acetyl-D-glucosamine in the cytosol. anteisoheptadecanoyl-lipoteichoic acid synthesis (n=24), linked, N-acetylglucosamine substituted (EC 2.7.8.-), no gene assigned.
- O2 + 2 2-Octaprenylphenol → 2 2-Octaprenyl-6-hydroxyphenol in the cytosol. 2-octaprenylphenol hydroxylase, no gene assigned.
- H+ + Glycerophosphoethanolamine + ocdca → H2O + 2-Acyl-sn-glycero-3-phosphoethanolamine (n-C18:0) in the cytosol. Lysophospholipase L2 (2-acylglycerophosphoethanolamine, n-C18:0) (EC 3.1.1.5), no gene assigned.
- H+ + ocdca + 2-Acyl-sn-glycero-3-phosphoethanolamine (n-C18:0) → H2O + phosphatidylethanolamine dioctadecanoyl in the cytosol. Phospholipase A1 (phosphatidylethanolamine, n-C18:0) (periplasm) (EC 3.1.1.32), no gene assigned.
- L-Serine + Homocysteine ⇌ H2O + Cystathionine in the cytosol. L-Serine hydro-lyase (adding homocysteine) (EC 4.2.1.22), encoded by 1613__SBML_DOT SBML_DOT__peg_._1855 or 1613__SBML_DOT SBML_DOT__peg_._1855.
- H2O + Cystathionine → NH3 + Pyruvate + Homocysteine in the cytosol. Cystathionine L-homocysteine-lyase (deaminating) (EC 4.4.1.8), encoded by 1613__SBML_DOT SBML_DOT__peg_._1216.
- S-Adenosyl-L-methionine + Tetrahydropteroyltri-L-glutamate → S-Adenosyl-homocysteine + H+ + 5-Methyltetrahydropteroyltri-L-glutamate in the cytosol. Methyltransferase (EC 2.1.1.-), encoded by 1613__SBML_DOT SBML_DOT__peg_._1776.
- S-Adenosyl-L-methionine + Phospholipid olefinic fatty acid ⇌ S-Adenosyl-homocysteine + H+ + Phospholipid methylene fatty acid in the cytosol. S-Adenosyl-L-methionine:unsaturated-phospholipid methyltransferase (methenylating) (EC 2.1.1.16), encoded by 1613__SBML_DOT SBML_DOT__peg_._1748.
- S-Adenosyl-homocysteine + H+ + Menaquinone 7 → S-Adenosyl-L-methionine + 2dmmq7 in the cytosol. S-adenosylmethione:2-demthylmenaquinone methyltransferase (menaquinone 7), no gene assigned.
- NADH + CO2 + PPi + H+ + 2dmmq7 → NAD + 1-4-Dihydroxy-2-naphthoate + all-trans-Heptaprenyl diphosphate in the cytosol. 1,4-dihydroxy-2-naphthoate octaprenyltransferase, no gene assigned.
- ATP + H2CO3 + Holo-[carboxylase] ⇌ ADP + Phosphate + H+ + Carboxybiotin-carboxyl-carrier protein in the cytosol. biotin-carboxyl-carrier-protein:carbon-dioxide ligase (ADP-forming) (EC 6.3.4.14), encoded by (1613__SBML_DOT SBML_DOT__peg_._1482 or 1613__SBML_DOT SBML_DOT__peg_._602) and (1613__SBML_DOT SBML_DOT__peg_._1484 or 1613__SBML_DOT SBML_DOT__peg_._601) and 1613__SBML_DOT SBML_DOT__peg_._1477.
- Acetyl-CoA + Carboxybiotin-carboxyl-carrier protein → Malonyl-CoA + Holo-[carboxylase] in the cytosol. Acetyl-CoA:carbon-dioxide ligase (ADP-forming) (EC 6.4.1.2), encoded by 1613__SBML_DOT SBML_DOT__peg_._1480 and 1613__SBML_DOT SBML_DOT__peg_._1481.